# 2-Oxocarboxylic acid metabolism - Mannheimia haemolytica USMARC_2286
KEGG pathway mhal01210
Organism: Mannheimia haemolytica USMARC_2286 (Prokaryotes > Bacteria > other Gammaproteobacteria > Mannheimia)
Genes are placed on KEGG's reference pathway by orthology. The organism may not use every step.
Class: Pathway map

2-Oxocarboxylic acids, also called 2-oxo acids and alpha-keto acids, are the most elementary set of metabolites that includes pyruvate (2-oxopropanoate), 2-oxobutanoate, oxaloacetate (2-oxosuccinate) and 2-oxoglutarate. This diagram illustrates the architecture of chain extension and modification reaction modules for 2-oxocarboxylic acids. The chain extension module RM001 is a tricarboxylic pathway where acetyl-CoA derived carbon is used to extend the chain length by one. The chain modification modules RM002 (including RM032) and RM033, together with a reductive amination step (RC00006 or RC00036), generate basic and branched-chain amino acids, respectively. The modification module RM030 is used in the biosynthesis of glucosinolates, a class of plant secondary metabolites, for conversion to oxime followed by addition of thio-glucose moiety. Furthermore, the chain extension from 2-oxoadipate to 2-oxosuberate is followed by coenzyme B biosynthesis in methonogenic archaea.

Valine/isoleucine biosynthesis, pyruvate => valine / 2-oxobutanoate => isoleucine (module M00019, complete in this genome):
Step 1: Pyruvate => (S)-2-Acetolactate. (S)-2-Acetolactate + CO2 <=> 2 Pyruvate (R00226, EC 2.2.1.6). Catalysed by acetolactate synthase I/II/III large subunit: N220_02780, N220_06885; acetolactate synthase I/III small subunit: ilvH (N220_06890); acetolactate synthase II small subunit: N220_02775.
Step 2: (S)-2-Acetolactate <=> 3-Hydroxy-3-methyl-2-oxobutanoic acid (R05071, EC 1.1.1.86). Catalysed by ketol-acid reductoisomerase: N220_01885.
Step 3: 3-Hydroxy-3-methyl-2-oxobutanoic acid => (R)-2,3-Dihydroxy-3-methylbutanoate. (R)-2,3-Dihydroxy-3-methylbutanoate + NADP+ <=> 3-Hydroxy-3-methyl-2-oxobutanoic acid + NADPH + H+ (R04440, EC 1.1.1.86). Catalysed by ketol-acid reductoisomerase: N220_01885.
- Alternative to steps 2-3: (S)-2-Acetolactate => (R)-2,3-Dihydroxy-3-methylbutanoate. (R)-2,3-Dihydroxy-3-methylbutanoate + NADP+ <=> (S)-2-Acetolactate + NADPH + H+ (R04439, EC 1.1.1.86). Catalysed by ketol-acid reductoisomerase: N220_01885.
Step 4: (R)-2,3-Dihydroxy-3-methylbutanoate => 3-Methyl-2-oxobutanoic acid. (R)-2,3-Dihydroxy-3-methylbutanoate <=> 3-Methyl-2-oxobutanoic acid + H2O (R04441, EC 4.2.1.9). Catalysed by dihydroxy-acid dehydratase: N220_03990.
Step 5: 3-Methyl-2-oxobutanoic acid <=> L-Valine. L-Valine + 2-Oxoglutarate <=> 3-Methyl-2-oxobutanoic acid + L-Glutamate (R01214, EC 2.6.1.42). Catalysed by branched-chain amino acid aminotransferase: N220_10545.
Step 6: New starting compound: 2-Oxobutanoate => (S)-2-Aceto-2-hydroxybutanoate. Pyruvate + 2-Oxobutanoate <=> (S)-2-Aceto-2-hydroxybutanoate + CO2 (R08648, EC 2.2.1.6). Catalysed by acetolactate synthase I/II/III large subunit: N220_02780, N220_06885; acetolactate synthase I/III small subunit: ilvH; acetolactate synthase II small subunit: N220_02775.
Step 7: (S)-2-Aceto-2-hydroxybutanoate <=> (R)-3-Hydroxy-3-methyl-2-oxopentanoate (R05069, EC 1.1.1.86). Catalysed by ketol-acid reductoisomerase: N220_01885.
Step 8: (R)-3-Hydroxy-3-methyl-2-oxopentanoate => (R)-2,3-Dihydroxy-3-methylpentanoate. (R)-2,3-Dihydroxy-3-methylpentanoate + NADP+ <=> (R)-3-Hydroxy-3-methyl-2-oxopentanoate + NADPH + H+ (R05068, EC 1.1.1.86). Catalysed by ketol-acid reductoisomerase: N220_01885.
Step 9: (R)-2,3-Dihydroxy-3-methylpentanoate => (S)-3-Methyl-2-oxopentanoic acid. (R)-2,3-Dihydroxy-3-methylpentanoate <=> (S)-3-Methyl-2-oxopentanoic acid + H2O (R05070, EC 4.2.1.9). Catalysed by dihydroxy-acid dehydratase: N220_03990.
Step 10: (S)-3-Methyl-2-oxopentanoic acid <=> L-Isoleucine. L-Isoleucine + 2-Oxoglutarate <=> (S)-3-Methyl-2-oxopentanoic acid + L-Glutamate (R02199, EC 2.6.1.42). Catalysed by branched-chain amino acid aminotransferase: N220_10545.

Citrate cycle, first carbon oxidation, oxaloacetate => 2-oxoglutarate (module M00010, complete in this genome):
Step 1: Oxaloacetate + Acetyl-CoA => Citrate. Citrate + CoA <=> Acetyl-CoA + H2O + Oxaloacetate (R00351, EC 2.3.3.1). Catalysed by citrate synthase: gltA (N220_06735).
Step 2: Citrate => Isocitrate. Citrate <=> cis-Aconitate + H2O (R01325, EC 4.2.1.3). Catalysed by aconitate hydratase 2 / 2-methylisocitrate dehydratase: N220_06745. Then: Isocitrate <=> cis-Aconitate + H2O (R01900, EC 4.2.1.3). Catalysed by aconitate hydratase 2 / 2-methylisocitrate dehydratase: N220_06745. Alternatively: Citrate <=> Isocitrate (R01324, EC 4.2.1.3). Catalysed by aconitate hydratase 2 / 2-methylisocitrate dehydratase: N220_06745.
Step 3: Isocitrate => 2-Oxoglutarate. Isocitrate + NADP+ <=> Oxalosuccinate + NADPH + H+ (R01899, EC 1.1.1.42). Catalysed by isocitrate dehydrogenase: N220_06740. Then: Oxalosuccinate <=> 2-Oxoglutarate + CO2 (R00268, EC 1.1.1.42). Catalysed by isocitrate dehydrogenase: N220_06740. Alternatively: Isocitrate + NADP+ <=> 2-Oxoglutarate + CO2 + NADPH + H+ (R00267, EC 1.1.1.42). Catalysed by isocitrate dehydrogenase: N220_06740.

Ornithine biosynthesis, glutamate => ornithine (module M00028, complete in this genome):
Step 1: L-Glutamate => N-Acetyl-L-glutamate. Acetyl-CoA + L-Glutamate <=> CoA + N-Acetyl-L-glutamate (R00259, EC 2.3.1.1). Catalysed by amino-acid N-acetyltransferase: N220_06910.
Step 2: N-Acetyl-L-glutamate => N-Acetyl-L-glutamate 5-phosphate. ATP + N-Acetyl-L-glutamate <=> ADP + N-Acetyl-L-glutamate 5-phosphate (R02649, EC 2.7.2.8). Catalysed by acetylglutamate kinase: N220_10095.
Step 3: N-Acetyl-L-glutamate 5-phosphate => N-Acetyl-L-glutamate 5-semialdehyde. N-Acetyl-L-glutamate 5-semialdehyde + Orthophosphate + NADP+ <=> N-Acetyl-L-glutamate 5-phosphate + NADPH + H+ (R03443, EC 1.2.1.38). Catalysed by N-acetyl-gamma-glutamyl-phosphate reductase: N220_10100.
Step 4: N-Acetyl-L-glutamate 5-semialdehyde => N-Acetylornithine. N-Acetylornithine + 2-Oxoglutarate <=> N-Acetyl-L-glutamate 5-semialdehyde + L-Glutamate (R02283, EC 2.6.1.11). Catalysed by acetylornithine/N-succinyldiaminopimelate aminotransferase: N220_10090.
Step 5: N-Acetylornithine => L-Ornithine. N-Acetylornithine + H2O <=> Acetate + L-Ornithine (R00669, EC 3.5.1.16). Catalysed by acetylornithine deacetylase: N220_11500.

Leucine biosynthesis, 2-oxoisovalerate => 2-oxoisocaproate (module M00432, complete in this genome):
Step 1: 3-Methyl-2-oxobutanoic acid + Acetyl-CoA => alpha-Isopropylmalate. alpha-Isopropylmalate + CoA <=> Acetyl-CoA + 3-Methyl-2-oxobutanoic acid + H2O (R01213, EC 2.3.3.13). Catalysed by 2-isopropylmalate synthase: N220_04415.
Step 2: alpha-Isopropylmalate => (2R,3S)-3-Isopropylmalate. alpha-Isopropylmalate <=> 2-Isopropylmaleate + H2O (R03968, EC 4.2.1.33). Catalysed by 3-isopropylmalate/(R)-2-methylmalate dehydratase large subunit: N220_02580; 3-isopropylmalate/(R)-2-methylmalate dehydratase small subunit: leuD (N220_02575). Then: (2R,3S)-3-Isopropylmalate <=> 2-Isopropylmaleate + H2O (R04001, EC 4.2.1.33). Catalysed by 3-isopropylmalate/(R)-2-methylmalate dehydratase large subunit: N220_02580; 3-isopropylmalate/(R)-2-methylmalate dehydratase small subunit: leuD.
Step 3: (2R,3S)-3-Isopropylmalate => 4-Methyl-2-oxopentanoate. (2R,3S)-3-Isopropylmalate + NAD+ <=> (2S)-2-Isopropyl-3-oxosuccinate + NADH + H+ (R04426, EC 1.1.1.85). Catalysed by 3-isopropylmalate dehydrogenase: N220_05850. Then: 4-Methyl-2-oxopentanoate + CO2 <=> (2S)-2-Isopropyl-3-oxosuccinate (R01652). Non-enzymatic.

Ectoine biosynthesis, aspartate => ectoine (module M00033, partly present):
Step 1: L-Aspartate => 4-Phospho-L-aspartate. ATP + L-Aspartate <=> ADP + 4-Phospho-L-aspartate (R00480, EC 2.7.2.4). Catalysed by aspartate kinase: N220_06495.
Step 2: 4-Phospho-L-aspartate => L-Aspartate 4-semialdehyde. L-Aspartate 4-semialdehyde + Orthophosphate + NADP+ <=> 4-Phospho-L-aspartate + NADPH + H+ (R02291, EC 1.2.1.11). Catalysed by aspartate-semialdehyde dehydrogenase: N220_05395.
Step 3: L-Aspartate 4-semialdehyde => L-2,4-Diaminobutanoate. L-Glutamate + L-Aspartate 4-semialdehyde <=> 2-Oxoglutarate + L-2,4-Diaminobutanoate (R06977, EC 2.6.1.76). Catalysed by diaminobutyrate-2-oxoglutarate transaminase: N220_01650.
Step 4: L-2,4-Diaminobutanoate => N(gamma)-Acetyldiaminobutyrate. Reaction R06978. No gene is listed for this step.
Step 5: N(gamma)-Acetyldiaminobutyrate => Ectoine. Reaction R06979. No gene is listed for this step.

Isoleucine biosynthesis, pyruvate => 2-oxobutanoate (module M00535, partly present):
Step 1: Pyruvate => (R)-2-Methylmalate. Reaction R07399. No gene is listed for this step.
Step 2: (R)-2-Methylmalate => 2-Methylmaleate. (R)-2-Methylmalate <=> 2-Methylmaleate + H2O (R03896, EC 4.2.1.35). Catalysed by 3-isopropylmalate/(R)-2-methylmalate dehydratase large subunit: N220_02580; 3-isopropylmalate/(R)-2-methylmalate dehydratase small subunit: leuD.
Step 3: 2-Methylmaleate => D-erythro-3-Methylmalate. 2-Methylmaleate + H2O <=> D-erythro-3-Methylmalate (R03898, EC 4.2.1.35). Catalysed by 3-isopropylmalate/(R)-2-methylmalate dehydratase large subunit: N220_02580; 3-isopropylmalate/(R)-2-methylmalate dehydratase small subunit: leuD.
Step 4: D-erythro-3-Methylmalate => 2-Oxobutanoate. 2-Oxobutanoate + CO2 + NADH + H+ <=> D-erythro-3-Methylmalate + NAD+ (R00994, EC 1.1.1.85). Catalysed by 3-isopropylmalate dehydrogenase: N220_05850.

Further reactions:
- 2-Oxoglutarate <=> L-Glutamate. L-Alanine + 2-Oxoglutarate <=> Pyruvate + L-Glutamate (R00258, EC 2.6.1.2). Catalysed by alanine-synthesizing transaminase: N220_10220.
- Links 2-Oxoglutarate + L-Phenylalanine and L-Glutamate + Phenylpyruvate. L-Phenylalanine + 2-Oxoglutarate <=> Phenylpyruvate + L-Glutamate (R00694, EC 2.6.1.1). Catalysed by aspartate aminotransferase: N220_06665.
- Links 2-Oxoglutarate + L-Tyrosine and L-Glutamate + 3-(4-Hydroxyphenyl)pyruvate. L-Tyrosine + 2-Oxoglutarate <=> 3-(4-Hydroxyphenyl)pyruvate + L-Glutamate (R00734, EC 2.6.1.1). Catalysed by aspartate aminotransferase: N220_06665.
- 2-Oxoglutarate => Succinyl-CoA. 2-Oxoglutarate + CoA + NAD+ <=> Succinyl-CoA + CO2 + NADH + H+ (R08549, EC 1.2.1.105). Catalysed by 2-oxoglutarate dehydrogenase E1 component: N220_05755; dihydrolipoyl dehydrogenase: N220_08040; 2-oxoglutarate dehydrogenase E2 component (dihydrolipoamide succinyltransferase): N220_05750.
- 2-Oxoadipate => Glutaryl-CoA. 2-Oxoadipate + CoA + NAD+ <=> Glutaryl-CoA + CO2 + NADH + H+ (R01933, EC 1.2.1.-). Catalysed by dihydrolipoyl dehydrogenase: N220_08040; 2-oxoglutarate dehydrogenase E2 component (dihydrolipoamide succinyltransferase): N220_05750.
- Pyruvate => Acetyl-CoA. Pyruvate + CoA + NAD+ <=> Acetyl-CoA + CO2 + NADH + H+ (R00209, EC 1.2.1.104). Catalysed by pyruvate dehydrogenase E1 component: aceE (N220_08050); dihydrolipoyl dehydrogenase: N220_08040; pyruvate dehydrogenase E2 component (dihydrolipoyllysine-residue acetyltransferase): aceF (N220_08045).
- 3-Methyl-2-oxobutanoic acid => 2-Methylpropanoyl-CoA. 3-Methyl-2-oxobutanoic acid + CoA + NAD+ <=> 2-Methylpropanoyl-CoA + CO2 + NADH + H+ (R01210, EC 1.2.1.25). Catalysed by dihydrolipoyl dehydrogenase: N220_08040.
- 2-Oxobutanoate <=> (S)-2-Aminobutanoate. (S)-2-Aminobutanoate + 2-Oxoglutarate <=> 2-Oxobutanoate + L-Glutamate (R10991, EC 2.6.1.42). Catalysed by branched-chain amino acid aminotransferase: N220_10545.
- (S)-3-Methyl-2-oxopentanoic acid => (S)-2-Methylbutanoyl-CoA. (S)-3-Methyl-2-oxopentanoic acid + CoA + NAD+ <=> (S)-2-Methylbutanoyl-CoA + CO2 + NADH + H+ (R03171, EC 1.2.1.25). Catalysed by dihydrolipoyl dehydrogenase: N220_08040.
- Oxaloacetate <=> L-Aspartate. L-Aspartate + 2-Oxoglutarate <=> Oxaloacetate + L-Glutamate (R00355, EC 2.6.1.1). Catalysed by aspartate aminotransferase: N220_06665.
- alpha-Isopropylmalate => (2R,3S)-3-Isopropylmalate. (2R,3S)-3-Isopropylmalate <=> alpha-Isopropylmalate (R10170, EC 4.2.1.33). Catalysed by 3-isopropylmalate/(R)-2-methylmalate dehydratase large subunit: N220_02580; 3-isopropylmalate/(R)-2-methylmalate dehydratase small subunit: leuD.
- (2R,3S)-3-Isopropylmalate => 4-Methyl-2-oxopentanoate. (2R,3S)-3-Isopropylmalate + NAD+ <=> 4-Methyl-2-oxopentanoate + CO2 + NADH + H+ (R10052, EC 1.1.1.85). Catalysed by 3-isopropylmalate dehydrogenase: N220_05850.
- 4-Methyl-2-oxopentanoate <=> L-Leucine. L-Leucine + 2-Oxoglutarate <=> 4-Methyl-2-oxopentanoate + L-Glutamate (R01090, EC 2.6.1.42). Catalysed by branched-chain amino acid aminotransferase: N220_10545.
- 4-Methyl-2-oxopentanoate => 3-Methylbutanoyl-CoA. 4-Methyl-2-oxopentanoate + CoA + NAD+ <=> 3-Methylbutanoyl-CoA + CO2 + NADH + H+ (R01651, EC 1.2.1.25). Catalysed by dihydrolipoyl dehydrogenase: N220_08040.
- 2-(2'-Methylthio)ethylmalic acid <=> 3-(2'-Methylthio)ethylmalic acid (R08620, EC 4.2.1.170). Catalysed by 3-isopropylmalate/(R)-2-methylmalate dehydratase large subunit: N220_02580.
- Links 2-Oxo-5-methylthiopentanoic acid and Homomethionine. 2-Oxo-5-methylthiopentanoic acid + L-Amino acid <=> Homomethionine + 2-Oxo acid (R08622, EC 2.6.1.-). Catalysed by branched-chain amino acid aminotransferase: N220_10545.
- 2-(3'-Methylthio)propylmalic acid <=> 3-(3'-Methylthio)propylmalic acid (R08624, EC 4.2.1.170). Catalysed by 3-isopropylmalate/(R)-2-methylmalate dehydratase large subunit: N220_02580.
- Links 2-Oxo-6-methylthiohexanoic acid and Dihomomethionine. 2-Oxo-6-methylthiohexanoic acid + L-Amino acid <=> Dihomomethionine + 2-Oxo acid (R08626, EC 2.6.1.-). Catalysed by branched-chain amino acid aminotransferase: N220_10545.
- 2-(4'-Methylthio)butylmalic acid <=> 3-(4'-Methylthio)butylmalic acid (R08628, EC 4.2.1.170). Catalysed by 3-isopropylmalate/(R)-2-methylmalate dehydratase large subunit: N220_02580.
- 2-(5'-Methylthio)pentylmalic acid <=> 3-(5'-Methylthio)pentylmalic acid (R08634, EC 4.2.1.170). Catalysed by 3-isopropylmalate/(R)-2-methylmalate dehydratase large subunit: N220_02580.
- 2-(6'-Methylthio)hexylmalic acid <=> 3-(6'-Methylthio)hexylmalic acid (R08641, EC 4.2.1.170). Catalysed by 3-isopropylmalate/(R)-2-methylmalate dehydratase large subunit: N220_02580.
- 2-(7'-Methylthio)heptylmalic acid <=> 3-(7'-Methylthio)heptylmalic acid (R08645, EC 4.2.1.170). Catalysed by 3-isopropylmalate/(R)-2-methylmalate dehydratase large subunit: N220_02580.

Modules complete in this genome:
- Valine/isoleucine biosynthesis, pyruvate => valine / 2-oxobutanoate => isoleucine (M00019)
- Ornithine biosynthesis, glutamate => ornithine (M00028)
- Citrate cycle, first carbon oxidation, oxaloacetate => 2-oxoglutarate (M00010)
- Citrate cycle, second carbon oxidation, 2-oxoglutarate => oxaloacetate (M00011)
- Leucine biosynthesis, 2-oxoisovalerate => 2-oxoisocaproate (M00432)
- Pyruvate oxidation, pyruvate => acetyl-CoA (M00307)
